562.0 (lanl/friendlyNets): Glycerolipid metabolism
Organism: Escherichia coli
3 reactions and 7 genes.
The model file names no subsystems; reactions are grouped by the subsystem or pathway that their identifiers have in BiGG, VMH, KEGG or MetaCyc, so a group may be only a fragment of its pathway.

1. glycerol:NAD+ 2-oxidoreductase, EC 1.1.1.6
   NAD + Glycerol ⇌ Glycerone + NADH + H+  (cytosol)
   Genes: MCZ6947600.1

2. ATP:glycerol 3-phosphotransferase, EC 2.7.1.30
   ATP + Glycerol → ADP + H+ + Glycerol-3-phosphate  (cytosol)
   Genes: MCZ6947572.1

3. Glycerol:NAD+ oxidoreductase, EC 1.1.1.-, 1.1.1.1, 1.1.1.21
   NAD + Glycerol ⇌ NADH + H+ + D-Glyceraldehyde  (cytosol)
   Genes: MCZ6947903.1 or MCZ6948383.1 or MCZ6949272.1 or MCZ6945083.1 or MCZ6947220.1

Genes: MCZ6947600.1, MCZ6947572.1, MCZ6947903.1, MCZ6948383.1, MCZ6949272.1, MCZ6945083.1, MCZ6947220.1